Reactions with no subsystem in an organism or community that the file does not name (part 4 of 5)
Subsystem of iSB1139 (Fxe/biomodels), a genome-scale metabolic model of an organism or community that the file does not name. It holds 873 reactions and 825 genes.

521. D-erythro-7,8-dihydroneopterin tri P epimerase (ENZRXN3EM_14)
   dihydro-neo-pterin <-> dihydro-monapterin  (cytoplasm)
   Genes: PFLU5159

522. FolM; dihydromonapterin reductase (MVRXN_211)
   H+ + NADPH + dihydro-monapterin -> NADP+ + tetrahydromonapterin  (cytoplasm)
   Genes: PFLU5157

523. phenylalanyl-tRNA synthetase (ENZRXN3EM_488)
   L-phenylalanine + tRNAphe + ATP -> L-phenylalanyl-tRNAphe + AMP + diphosphate  (cytoplasm)
   Genes: PFLU4144 and PFLU4143

524. putative phosphoribosylaminoimidazole synthetase (ENZRXN3EM_1381)
   5-phosphoribosyl-N-formylglycineamidine + ATP -> phosphate + 5-aminoimidazole ribonucleotide + ADP  (cytoplasm)
   Genes: PFLU4499

525. ThiC; thiamine biosynthesis protein (ENZRXN3EM_104)
   H2O + NAD+ + 5-aminoimidazole ribonucleotide -> 2 formate + H+ + hydroxymethylpyrimidine phosphate + NADH  (cytoplasm)
   Genes: PFLU0492

526. phosphohydroxymethylpyrimidine kinase (ENZRXN3EM_3464)
   hydroxymethylpyrimidine phosphate + ATP -> 4-amino-5-hydroxymethyl-2-methylpyrimidine-pyrophosphate + ADP  (cytoplasm)
   Genes: PFLU5399

527. phosphoribosylaminoimidazole carboxylase atpase subunit (ENZRXN3EM_1568)
   HCO3- + 5-aminoimidazole ribonucleotide + ATP -> N5-carboxyaminoimidazole ribonucleotide + phosphate + ADP  (cytoplasm)
   Genes: PFLU6054

528. phosphoribosylaminoimidazole carboxylase (ENZRXN3EM_1570)
   N5-carboxyaminoimidazole ribonucleotide <-> 4-carboxyaminoimidazole ribonucleotide  (cytoplasm)
   Genes: PFLU6055 and PFLU6054

529. methionyl-tRNA formyltransferase (ENZRXN3EM_1010)
   H2O + N10-formyl-THF + L-methionyl-tRNAfmet -> tetrahydrofolate + N-formyl-L-methionyl-tRNAfmet  (cytoplasm)
   Genes: PFLU0017

530. 5,10-methylenetetrahydrofolate reductase (ENZRXN3EM_247)
   H+ + NADH + 5,10-methylene-THF -> NAD+ + 5-methyl-THF  (cytoplasm)
   Genes: PFLU5721

531. phosphoglucosamine mutase (ENZRXN3EM_1443)
   D-glucosamine 1-phosphate <-> D-glucosamine-6-phosphate  (cytoplasm)
   Genes: PFLU5258

532. serine tRNA synthetase (ENZRXN3EM_564)
   L-serine + tRNAser + ATP -> AMP + L-seryl-tRNAser + diphosphate  (cytoplasm)
   Genes: PFLU3797

533. 3-demethylubiquinone-9 3-methyltransferase__UbiE; ubiquinone/menaquinone biosynthesis methyltransferase (ENZRXN3EM_764__ENZRXN3EM_91)
   S-adenosyl-L-methionine + 3-demethylubiquinone-9 -> S-adenosyl-L-homocysteine + ubiquinone-9  (cytoplasm)
   Genes: PFLU1639 or PFLU0389

534. putative uroporphyrin-III c-methyltransferase__siroheme synthase__putative uroporphyrin-III C-methyltransferase (ENZRXN3EM_432__ENZRXN3EM_565__ENZRXN3EM_1472)
   S-adenosyl-L-methionine + uroporphyrinogen-III -> precorrin-1 + S-adenosyl-L-homocysteine  (cytoplasm)
   Genes: PFLU4611 or PFLU3796 or PFLU5932

535. glutarate-semialdehyde:NAD+ oxidoreductase (MVRXN_248)
   H2O + NADP+ + 5-oxopentanoate <-> 2 H+ + NADPH + glutarate  (cytoplasm)
   Genes: PFLU0180

536. glutaryl-CoA synthetase (MVRXN_249)
   glutarate + ATP + CoA -> glutaryl-CoA + phosphate + ADP  (cytoplasm)

537. Glutaryl-CoA dehydrogenase (MVRXN_250)
   FAD + glutaryl-CoA + H+ -> FADH2 + CO2 + crotonyl-CoA  (cytoplasm)
   Genes: PFLU0115

538. methylmalonate-semialdehyde dehydrogenase__methylmalonate-semialdehyde dehydrogenase__methylmalonate-semialdehyde dehydrogenase (ENZRXN3EM_332__ENZRXN3EM_697__ENZRXN3EM_920)
   methylmalonate-semialdehyde + NAD+ + CoA -> H+ + NADH + propionyl-CoA + CO2  (cytoplasm)
   Genes: PFLU5203 or PFLU2292 or PFLU0676

539. anthranilate phosphoribosyltransferase (ec 2.4.2.18) (ENZRXN3EM_281)
   5-phosphoribosyl 1-pyrophosphate + anthranilate -> N-(5'-phosphoribosyl)-anthranilate + diphosphate  (cytoplasm)
   Genes: PFLU5559

540. putative N-(5'-phosphoribosyl)anthranilate isomerase (ENZRXN3EM_478)
   N-(5'-phosphoribosyl)-anthranilate <-> 1-(o-carboxyphenylamino)-1'-deoxyribulose-5'-phosphate  (cytoplasm)
   Genes: PFLU4188

541. indole-3-glycerol phosphate synthase (ENZRXN3EM_282)
   1-(o-carboxyphenylamino)-1'-deoxyribulose-5'-phosphate -> H2O + indole-3-glycerol-phosphate + CO2  (cytoplasm)
   Genes: PFLU5558

542. AroQ (periplasmic) chorismate mutase precursor (ENZRXN3EM_46)
   chorismate -> prephenate  (cytoplasm)
   Genes: PFLU0346

543. chorismate mutase/prephenate dehydratase__cyclohexadienyl dehydratase precursor (ENZRXN3EM_760__ENZRXN3EM_783)
   prephenate -> H2O + phenylpyruvate + CO2  (cytoplasm)
   Genes: PFLU1645 or PFLU1513

544. TyrAc+AroF; bifunctional protein (prephenate dehydrogenase + 3-phosphoshikimate 1-carboxyvinyltransferase) (ENZRXN3EM_84)
   NAD+ + prephenate -> H+ + NADH + p-hydroxyphenylpyruvate + CO2  (cytoplasm)
   Genes: PFLU1647

545. 4-hydroxythreonine-4-phosphate dehydrogenase (ENZRXN3EM_277)
   NAD+ + 4-(phosphonooxy)-threonine -> H+ + NADH + (2S)-2-amino-3-oxo-4-phosphonooxybutanoate  (cytoplasm)
   Genes: PFLU5577

546. Spontaneous: 2-amino-3-oxo-4-phosphonooxybutanoate decarboxylation (MVRXN_219)
   H+ + (2S)-2-amino-3-oxo-4-phosphonooxybutanoate -> 1-amino-propan-2-one-3-phosphate + CO2  (cytoplasm)

547. succinylglutamic semialdehyde dehydrogenase__putative aldehyde dehydrogenase__putative aldehyde dehydrogenase__putative aldehyde dehydrogenase__putative aldehyde dehydrogenase__putative aldehyde dehydrogenase__putative aldehyde dehydrogenase__aldehyde dehydrogenase family protein__putative aldehyde dehydrogenase__putative aldehyde dehydrogenase (ENZRXN3EM_1404__ENZRXN3EM_1063__ENZRXN3EM_1087__ENZRXN3EM_1178__ENZRXN3EM_1185__ENZRXN3EM_1236__ENZRXN3EM_1264__ENZRXN3EM_1269__ENZRXN3EM_1273__ENZRXN3EM_1337)
   H2O + N2-succinyl-L-glutamate 5-semialdehyde + NAD+ -> H+ + N2-succinylglutamate + NADH  (cytoplasm)
   Genes: PFLU4754 or PFLU0850 or PFLU1214 or PFLU2349 or PFLU2370 or PFLU3090 or PFLU3291 or PFLU3299 or PFLU3306 or PFLU4112

548. putative succinylglutamate desuccinylase (ENZRXN3EM_1402)
   H2O + N2-succinylglutamate -> L-glutamate + succinate  (cytoplasm)
   Genes: PFLU4751

549. putative ornithine cyclodeaminase__putative ornithine cyclodeaminase__putative ornithine cyclodeaminase__ornithine cyclodeaminase (ENZRXN3EM_113_ENZRXN3EM_1230__ENZRXN3EM_1455__ENZRXN3EM_504)
   L-ornithine + NAD+ -> H+ + L-proline + NADH + ammonia  (cytoplasm)
   Genes: PFLU1940 or PFLU3072 or PFLU5632 or PFLU3970

550. proline tRNA synthetase (ENZRXN3EM_367)
   L-proline + tRNApro + ATP -> L-prolyl-tRNApro + AMP + diphosphate  (cytoplasm)
   Genes: PFLU4994

551. proline dehydrogenase (ENZRXN3EM_1502)
   FAD + L-proline -> FADH2 + pyrroline 5-carboxylate  (cytoplasm)
   Genes: PFLU0451

552. putative ornithine decarboxylase (ENZRXN3EM_1057)
   L-ornithine -> putrescine + CO2  (cytoplasm)
   Genes: PFLU0811

553. acetylglutamate kinase (ENZRXN3EM_203)
   N-acetyl-L-glutamate + ATP -> N-acetylglutamyl-phosphate + ADP  (cytoplasm)
   Genes: PFLU5987

554. malonate-semialdehyde dehydrogenase__malonate-semialdehyde dehydrogenase (ENZRXN3EM_543__ENZRXN3EM_692)
   malonate semialdehyde + NAD+ + CoA -> H+ + NADH + acetyl-CoA + CO2  (cytoplasm)
   Genes: PFLU0676 or PFLU5203

555. Branched-chain keto acid dehydrogenase (ENZRXN3EM_1584)
   NAD+ + 2-keto-isovalerate + CoA -> H+ + isobutyryl-CoA + NADH + CO2  (cytoplasm)
   Genes: PFLU3965 and PFLU3964 and PFLU3966 and PFLU3967

556. 2-methylacyl-CoA dehydrogenase (ENZRXN3EM_1772)
   FAD + isobutyryl-CoA -> FADH2 + methylacrylyl-CoA  (cytoplasm)
   Genes: PFLU3029

557. putative enoyl-CoA hydratase__putative phenylacetic acid degradation enoyl-CoA hydratase__putative enoyl-CoA hydratase (ENZRXN3EM_419__ENZRXN3EM_616__ENZRXN3EM_640)
   H2O + methylacrylyl-CoA <-> 3-hydroxy-isobutyryl-CoA  (cytoplasm)
   Genes: PFLU4657 or PFLU3030 or PFLU2777

558. 3-hydroxyisobutyryl-CoA hydrolase (ENZRXN3EM_1583)
   H2O + 3-hydroxy-isobutyryl-CoA -> 3-hydroxy-isobutyrate + CoA  (cytoplasm)
   Genes: PFLU3032

559. 3-hydroxyisobutyrate dehydrogenase (ENZRXN3EM_333)
   NAD+ + 3-hydroxy-isobutyrate -> H+ + methylmalonate-semialdehyde + NADH  (cytoplasm)
   Genes: PFLU5202

560. isocitrate dehydrogenase [NADP]__isocitrate dehydrogenase [NADP] (ENZRXN3EM_560__ENZRXN3EM_561)
   isocitrate + NADP+ -> H+ + NADPH + alpha-ketoglutarate + CO2  (cytoplasm)
   Genes: PFLU3809 or PFLU3808

561. putative citrate lyase beta subunit (ENZRXN3EM_585)
   citrate -> oxaloacetate + acetate  (cytoplasm)
   Genes: PFLU3472

562. malate dehydrogenase (oxaloacetate-decarboxylating) (NADP+) (ENZRXN3EM_1556)
   malate + NADP+ -> H+ + NADPH + pyruvate + CO2  (cytoplasm)
   Genes: PFLU0405

563. ureidoglycolate hydrolase (ENZRXN3EM_458)
   H2O + (S)-ureidoglycolate -> glyoxylate + 2 ammonia + CO2  (cytoplasm)
   Genes: PFLU4362

564. putative uricase (ENZRXN3EM_1367)
   H2O + O2 + urate -> H2O2 + 5-hydroxyisourate  (cytoplasm)
   Genes: PFLU4360

565. putative uricase (ENZRXN3EM_1366)
   O2 + urate -> H2O2 + allantoin + CO2  (cytoplasm)
   Genes: PFLU4360

566. ATP phosphoribosyltransferase (ENZRXN3EM_884)
   5-phosphoribosyl 1-pyrophosphate + ATP -> phosphoribosyl-ATP + diphosphate  (cytoplasm)
   Genes: PFLU0895 and PFLU0524

567. putative phosphoribosyl-ATP pyrophosphatase (ENZRXN3EM_1041)
   H2O + phosphoribosyl-ATP -> phosphoribosyl-AMP + diphosphate  (cytoplasm)
   Genes: PFLU0385

568. putative phosphoribosyl-AMP cyclohydrolase__phosphoribosyl-AMP cyclohydrolase (ENZRXN3EM_1042__ENZRXN3EM_188)
   H2O + phosphoribosyl-AMP -> phosphoribosylformiminoAICAR-phosphate  (cytoplasm)
   Genes: PFLU0386 or PFLU6092

569. 1-(5-phosphoribosyl)-5-[(5-phosphoribosylamino)methylideneamino] imidazole-4-carboxamide isomerase (ENZRXN3EM_975)
   phosphoribosylformiminoAICAR-phosphate -> phosphoribulosylformimino-AICAR-P  (cytoplasm)
   Genes: PFLU0330

570. orotate phosphoribosyltransferase (ENZRXN3EM_202)
   orotate + 5-phosphoribosyl 1-pyrophosphate -> orotidine-5'-phosphate + diphosphate  (cytoplasm)
   Genes: PFLU5988

571. orotidine 5'-phosphate decarboxylase (ENZRXN3EM_725)
   orotidine-5'-phosphate -> UMP + CO2  (cytoplasm)
   Genes: PFLU1851

572. ribose-5-phosphate isomerase A (ENZRXN3EM_232)
   D-ribose-5-phosphate <-> D-ribulose-5-phosphate  (cytoplasm)
   Genes: PFLU5824

573. ribulose-phosphate 3-epimerase (ENZRXN3EM_278)
   D-ribulose-5-phosphate <-> D-xylulose-5-phosphate  (cytoplasm)
   Genes: PFLU5563

574. RibBA; bifunctional riboflavin biosynthesis-related protein__3,4-dihydroxy-2-butanone 4-phosphate synthase (ENZRXN3EM_100__ENZRXN3EM_1451)
   D-ribulose-5-phosphate -> formate + 3,4-dihydroxy-2-butanone-4-P  (cytoplasm)
   Genes: PFLU2344 or PFLU5471

575. lumazine synthase (ENZRXN3EM_924)
   3,4-dihydroxy-2-butanone-4-P + 5-amino-6-ribitylamino-2,4(1H,3H)-pyrimidinedione -> 2 H2O + phosphate + 6,7-dimethyl-8-(1-D-ribityl)lumazine  (cytoplasm)
   Genes: PFLU5472

576. RibH; 6,7-dimethyl-8-ribityllumazine synthase__RibH; 6,7-dimethyl-8-ribityllumazine synthase (ENZRXN3EM_294__ENZRXN3EM_404)
   2 6,7-dimethyl-8-(1-D-ribityl)lumazine -> riboflavin + 5-amino-6-ribitylamino-2,4(1H,3H)-pyrimidinedione  (cytoplasm)
   Genes: PFLU5470 or PFLU4750

577. riboflavin biosynthesis protein (ENZRXN3EM_907)
   riboflavin + ATP -> FMN + ADP  (cytoplasm)
   Genes: PFLU0767

578. FMN adenylyltransferase (ENZRXN3EM_1575)
   FMN + ATP -> FAD + diphosphate  (cytoplasm)
   Genes: PFLU0767

579. FMN reductase (ENZRXN3EM_230)
   FMN + H+ + NADPH -> FMNH2 + NADP+  (cytoplasm)
   Genes: PFLU5858

580. arabinose 5-phosphate isomerase (ENZRXN3EM_886)
   D-arabinose 5-phosphate <-> D-ribulose-5-phosphate  (cytoplasm)
   Genes: PFLU0887

581. 3-oxoacyl-[acyl-carrier-protein] reductase (n-C10:0) (MVRXN_94)
   H+ + NADPH + 3-Oxodecanoyl-[acyl-carrier protein] <-> NADP+ + (R)-3-Hydroxydecanoyl-[acyl-carrier protein]  (cytoplasm)
   Genes: PFLU4705

582. 3-hydroxyacyl-[acyl-carrier-protein] dehydratase (n-C10:0)__3-hydroxyacyl-[acyl-carrier-protein] dehydratase (n-C10:0) (MVRXN_70__MVRXN_82)
   (R)-3-Hydroxydecanoyl-[acyl-carrier protein] -> H2O + trans-Delta2-decenoyl-ACP  (cytoplasm)
   Genes: PFLU1836 or PFLU1281

583. trans-2-decenoyl-ACP isomerase (ENZRXN3EM_1551)
   trans-Delta2-decenoyl-ACP <-> cis-Delta3-decenoyl-ACP  (cytoplasm)
   Genes: PFLU1836

584. 3-oxoacyl-[acyl-carrier-protein] synthase (n-C12:1)__3-oxoacyl-[acyl-carrier-protein] synthase (n-C12:1) (MVRXN_108__MVRXN_119)
   H+ + malonylACP + cis-Delta3-decenoyl-ACP -> ACP + 3-oxo-cis-dodec-5-enoyl-[acyl-carrier protein] + CO2  (cytoplasm)
   Genes: PFLU4307 or PFLU1835

585. 3-oxoacyl-[acyl-carrier-protein] reductase (n-C12:1) (MVRXN_96)
   H+ + NADPH + 3-oxo-cis-dodec-5-enoyl-[acyl-carrier protein] -> NADP+ + (R)-3-hydroxy-cis-dodec-5-enoyl-[acyl-carrier protein]  (cytoplasm)
   Genes: PFLU4705

586. 3-hydroxyacyl-[acyl-carrier-protein] dehydratase (n-C12:1)__3-hydroxyacyl-[acyl-carrier-protein] dehydratase (n-C12:1) (MVRXN_72__MVRXN_84)
   (R)-3-hydroxy-cis-dodec-5-enoyl-[acyl-carrier protein] -> H2O + trans-3-cis-5-dodecenoyl-[acyl-carrier protein]  (cytoplasm)
   Genes: PFLU1836 or PFLU1281

587. enoyl-[acyl-carrier-protein] reductase (NADH) (n-C12:1) (MVRXN_132)
   H+ + NADH + trans-3-cis-5-dodecenoyl-[acyl-carrier protein] -> NAD+ + cis-dodec-5-enoyl-[acyl-carrier protein] (n-C12:1)  (cytoplasm)

588. 3-oxoacyl-[acyl-carrier-protein] synthase (n-C14:1)__3-oxoacyl-[acyl-carrier-protein] synthase (n-C14:1) (MVRXN_110__MVRXN_121)
   H+ + cis-dodec-5-enoyl-[acyl-carrier protein] (n-C12:1) + malonylACP -> ACP + 3-oxo-cis-myristol-7-eoyl-[acyl-carrier protein] + CO2  (cytoplasm)
   Genes: PFLU4307 or PFLU1835

589. 3-oxoacyl-[acyl-carrier-protein] reductase (n-C14:1) (MVRXN_98)
   H+ + NADPH + 3-oxo-cis-myristol-7-eoyl-[acyl-carrier protein] -> NADP+ + (R)-3-hydroxy-cis-myristol-7-eoyl-[acyl-carrier protein]  (cytoplasm)
   Genes: PFLU4705

590. 3-hydroxyacyl-[acyl-carrier-protein] dehydratase (n-C14:1)__3-hydroxyacyl-[acyl-carrier-protein] dehydratase (n-C14:1) (MVRXN_74__MVRXN_86)
   (R)-3-hydroxy-cis-myristol-7-eoyl-[acyl-carrier protein] -> H2O + trans-3-cis-7-myristoleoyl-[acyl-carrier protein]  (cytoplasm)
   Genes: PFLU1836 or PFLU1281

591. enoyl-[acyl-carrier-protein] reductase (NADH) (n-C14:1) (MVRXN_134)
   H+ + NADH + trans-3-cis-7-myristoleoyl-[acyl-carrier protein] -> NAD+ + Tetradecanoyl-CoA (n-C14:0CoA)  (cytoplasm)

592. 3-oxoacyl-[acyl-carrier-protein] synthase (n-C16:1)__3-oxoacyl-[acyl-carrier-protein] synthase (n-C16:1) (MVRXN_112__MVRXN_123)
   H+ + Tetradecanoyl-CoA (n-C14:0CoA) + malonylACP -> ACP + 3-oxo-cis-palm-9-eoyl-[acyl-carrier protein] + CO2  (cytoplasm)
   Genes: PFLU4307 or PFLU1835

593. 3-oxoacyl-[acyl-carrier-protein] reductase (n-C16:1) (MVRXN_100)
   H+ + NADPH + 3-oxo-cis-palm-9-eoyl-[acyl-carrier protein] -> NADP+ + (R)-3-hydroxy-cis-palm-9-eoyl-[acyl-carrier protein]  (cytoplasm)
   Genes: PFLU4705

594. 3-hydroxyacyl-[acyl-carrier-protein] dehydratase (n-C16:1)__3-hydroxyacyl-[acyl-carrier-protein] dehydratase (n-C16:1) (MVRXN_76__MVRXN_88)
   (R)-3-hydroxy-cis-palm-9-eoyl-[acyl-carrier protein] -> H2O + trans-3-cis-9-palmitoleoyl-[acyl-carrier protein]  (cytoplasm)
   Genes: PFLU1836 or PFLU1281

595. enoyl-[acyl-carrier-protein] reductase (NADH) (n-C16:1) (MVRXN_136)
   H+ + NADH + trans-3-cis-9-palmitoleoyl-[acyl-carrier protein] -> NAD+ + cis-hexadec-9-enoyl-[acyl-carrier protein] (n-C16:1)  (cytoplasm)

596. Desaturase DesA (MVRXN_264)
   NAD+ + Palmitoyl-ACP (n-C16:0ACP) <-> H+ + NADH + cis-hexadec-9-enoyl-[acyl-carrier protein] (n-C16:1)  (cytoplasm)
   Genes: PFLU0184

597. 3-oxoacyl-[acyl-carrier-protein] synthase (n-C18:1)__3-oxoacyl-[acyl-carrier-protein] synthase (n-C18:1) (MVRXN_114__MVRXN_125)
   H+ + malonylACP + cis-hexadec-9-enoyl-[acyl-carrier protein] (n-C16:1) -> ACP + 3-oxo-cis-vacc-11-enoyl-[acyl-carrier protein] + CO2  (cytoplasm)
   Genes: PFLU4307 or PFLU1835

598. 3-oxoacyl-[acyl-carrier-protein] reductase (n-C18:1) (MVRXN_102)
   H+ + NADPH + 3-oxo-cis-vacc-11-enoyl-[acyl-carrier protein] -> NADP+ + (R)-3-hydroxy-cis-vacc-11-enoyl-[acyl-carrier protein]  (cytoplasm)
   Genes: PFLU4705

599. 3-hydroxyacyl-[acyl-carrier-protein] dehydratase (n-C18:1)__3-hydroxyacyl-[acyl-carrier-protein] dehydratase (n-C18:1) (MVRXN_78__MVRXN_90)
   (R)-3-hydroxy-cis-vacc-11-enoyl-[acyl-carrier protein] -> H2O + trans-3-cis-11-vacceoyl-[acyl-carrier protein]  (cytoplasm)
   Genes: PFLU1836 or PFLU1281

600. enoyl-[acyl-carrier-protein] reductase (NADH) (n-C18:1) (MVRXN_138)
   H+ + NADH + trans-3-cis-11-vacceoyl-[acyl-carrier protein] -> NAD+ + cis-octadec-11-enoyl-[acyl-carrier protein] (n-C18:1)  (cytoplasm)

601. enoyl-[acyl-carrier-protein] reductase (NADH) (n-C10:0) (MVRXN_130)
   H+ + NADH + trans-Delta2-decenoyl-ACP -> NAD+ + Decanoyl-ACP (n-C10:0ACP)  (cytoplasm)

602. 3-oxoacyl-[acyl-carrier-protein] synthase (n-C12:0)__3-oxoacyl-[acyl-carrier-protein] synthase (n-C12:0) (MVRXN_107__MVRXN_118)
   H+ + Decanoyl-ACP (n-C10:0ACP) + malonylACP -> ACP + 3-Oxododecanoyl-[acyl-carrier protein] + CO2  (cytoplasm)
   Genes: PFLU4307 or PFLU1835

603. 3-oxoacyl-[acyl-carrier-protein] reductase (n-C12:0) (MVRXN_95)
   H+ + NADPH + 3-Oxododecanoyl-[acyl-carrier protein] <-> NADP+ + (R)-3-Hydroxydodecanoyl-[acyl-carrier protein]  (cytoplasm)
   Genes: PFLU4705

604. 3-hydroxyacyl-[acyl-carrier-protein] dehydratase (n-C12:0)__3-hydroxyacyl-[acyl-carrier-protein] dehydratase (n-C12:0) (MVRXN_7_MVRXN_83)
   (R)-3-Hydroxydodecanoyl-[acyl-carrier protein] -> H2O + trans-Tetradec-2-enoyl-CoA  (cytoplasm)
   Genes: PFLU1836 or PFLU1281

605. enoyl-[acyl-carrier-protein] reductase (NADH) (n-C12:0) (MVRXN_131)
   H+ + NADH + trans-Tetradec-2-enoyl-CoA -> NAD+ + Dodecanoyl-ACP (n-C12:0ACP)  (cytoplasm)

606. 3-oxoacyl-[acyl-carrier-protein] synthase (n-C14:0)__3-oxoacyl-[acyl-carrier-protein] synthase (n-C14:0) (MVRXN_109__MVRXN_120)
   H+ + Dodecanoyl-ACP (n-C12:0ACP) + malonylACP -> ACP + 3-Oxotetradecanoyl-[acyl-carrier protein] + CO2  (cytoplasm)
   Genes: PFLU4307 or PFLU1835

607. 3-oxoacyl-[acyl-carrier-protein] reductase (n-C14:0) (MVRXN_97)
   H+ + NADPH + 3-Oxotetradecanoyl-[acyl-carrier protein] <-> NADP+ + (R)-3-Hydroxytetradecanoyl-[acyl-carrier protein]  (cytoplasm)
   Genes: PFLU4705

608. 3-hydroxyacyl-[acyl-carrier-protein] dehydratase (n-C14:0)__3-hydroxyacyl-[acyl-carrier-protein] dehydratase (n-C14:0) (MVRXN_73__MVRXN_85)
   (R)-3-Hydroxytetradecanoyl-[acyl-carrier protein] -> H2O + trans-Tetradec-2-enoyl-[acyl-carrier protein]  (cytoplasm)
   Genes: PFLU1836 or PFLU1281

609. enoyl-[acyl-carrier-protein] reductase (NADH) (n-C14:0) (MVRXN_133)
   H+ + NADH + trans-Tetradec-2-enoyl-[acyl-carrier protein] -> NAD+ + myristoylACP  (cytoplasm)

610. 3-oxoacyl-[acyl-carrier-protein] synthase (n-C16:0)__3-oxoacyl-[acyl-carrier-protein] synthase (n-C16:0) (MVRXN_11_MVRXN_122)
   H+ + malonylACP + myristoylACP -> ACP + 3-Oxohexadecanoyl-[acyl-carrier protein] + CO2  (cytoplasm)
   Genes: PFLU4307 or PFLU1835

611. 3-oxoacyl-[acyl-carrier-protein] reductase (n-C16:0) (MVRXN_99)
   H+ + NADPH + 3-Oxohexadecanoyl-[acyl-carrier protein] <-> NADP+ + R-3-hydroxypalmitoyl-[acyl-carrier protein]  (cytoplasm)
   Genes: PFLU4705

612. 3-hydroxyacyl-[acyl-carrier-protein] dehydratase (n-C16:0)__3-hydroxyacyl-[acyl-carrier-protein] dehydratase (n-C16:0) (MVRXN_75__MVRXN_87)
   R-3-hydroxypalmitoyl-[acyl-carrier protein] -> H2O + trans-Hexadec-2-enoyl-[acyl-carrier protein]  (cytoplasm)
   Genes: PFLU1836 or PFLU1281

613. enoyl-[acyl-carrier-protein] reductase (NADH) (n-C16:0) (MVRXN_135)
   H+ + NADH + trans-Hexadec-2-enoyl-[acyl-carrier protein] -> NAD+ + Palmitoyl-ACP (n-C16:0ACP)  (cytoplasm)

614. 3-oxoacyl-[acyl-carrier-protein] synthase (n-C18:0)__3-oxoacyl-[acyl-carrier-protein] synthase (n-C18:0) (MVRXN_113__MVRXN_124)
   H+ + Palmitoyl-ACP (n-C16:0ACP) + malonylACP -> ACP + 3-Oxooctadecanoyl-[acyl-carrier protein] + CO2  (cytoplasm)
   Genes: PFLU4307 or PFLU1835

615. 3-oxoacyl-[acyl-carrier-protein] reductase (n-C18:0) (MVRXN_101)
   H+ + NADPH + 3-Oxooctadecanoyl-[acyl-carrier protein] <-> NADP+ + (R)-3-Hydroxyoctadecanoyl-[acyl-carrier protein]  (cytoplasm)
   Genes: PFLU4705

616. 3-hydroxyacyl-[acyl-carrier-protein] dehydratase (n-C18:0)__3-hydroxyacyl-[acyl-carrier-protein] dehydratase (n-C18:0) (MVRXN_77__MVRXN_89)
   (R)-3-Hydroxyoctadecanoyl-[acyl-carrier protein] -> H2O + trans-octadec-2-enoyl-[acyl-carrier protein]  (cytoplasm)
   Genes: PFLU1836 or PFLU1281

617. enoyl-[acyl-carrier-protein] reductase (NADH) (n-C18:0) (MVRXN_137)
   H+ + NADH + trans-octadec-2-enoyl-[acyl-carrier protein] -> NAD+ + Octadecanoyl-ACP (n-C18:0ACP)  (cytoplasm)

618. Malonyl-ACP decarboxylase (MVRXN_144)
   H+ + malonylACP -> acetylACP + CO2  (cytoplasm)
   Genes: PFLU1835

619. beta-ketoacyl-ACP synthase (MVRXN_142)
   H+ + acetylACP + malonylACP -> ACP + acetoacetylACP + CO2  (cytoplasm)
   Genes: PFLU1835

620. CysQ; 3'-5'-bisphopshate nucleotidase (MVRXN_273)
   H2O + adenosine-3',5'-bisphosphate -> phosphate + AMP  (cytoplasm)
   Genes: PFLU0284

621. arginine deiminase (ENZRXN3EM_383)
   H2O + L-arginine -> ammonia + citrulline  (cytoplasm)
   Genes: PFLU4891

622. arginyl-tRNA synthetase (ENZRXN3EM_961)
   L-arginine + tRNAarg + ATP -> L-arginyl-tRNAarg + AMP + diphosphate  (cytoplasm)
   Genes: PFLU0401

623. biosynthetic arginine decarboxylase (ENZRXN3EM_922)
   L-arginine -> agmatine + CO2  (cytoplasm)
   Genes: PFLU0626

624. agmatinase (ENZRXN3EM_444)
   H2O + agmatine -> putrescine + urea  (cytoplasm)
   Genes: PFLU4510

625. putative arginase (ENZRXN3EM_1256)
   H2O + L-arginine -> L-ornithine + urea  (cytoplasm)
   Genes: PFLU3261

626. Spontaneous: NH(4)OH hydrolysis (MVRXN_263)
   NH(4)OH <-> H2O + ammonia  (cytoplasm)

627. putative superoxide dismutase__superoxide dismutase [Mn] (ENZRXN3EM_386__ENZRXN3EM_888)
   2 H+ + 2 O2- -> H2O2 + O2  (cytoplasm)
   Genes: PFLU4855 or PFLU0876

628. galactonate dehydratase (ENZRXN3EM_1005)
   D-galactonate <-> H2O + 2-dehydro-3-deoxy-D-galactonate  (cytoplasm)
   Genes: PFLU0032

629. putative 2-dehydro-3-deoxygalactonokinase (ENZRXN3EM_1024)
   2-dehydro-3-deoxy-D-galactonate + ATP <-> 2-dehydro-3-deoxy-D-galactonate-6-phosphate + ADP  (cytoplasm)
   Genes: PFLU0030

630. DgoA; putative 2-dehydro-3-deoxy-6-phosphogalactonate aldolase (ENZRXN3EM_63)
   2-dehydro-3-deoxy-D-galactonate-6-phosphate -> pyruvate + D-glyceraldehyde-3-phosphate  (cytoplasm)
   Genes: PFLU0031

631. SsuD2; alkanesulfonate monoxygenase__SsuD; alkanesulfonate monoxygenase (MVRXN_27_MVRXN_272)
   FADH2 + O2 + pentanesulfonate -> FAD + H2O + sulfite + pentanal  (cytoplasm)
   Genes: PFLU2057 or PFLU5856

632. 2,5-diketo-D-gluconic acid reductase B (ENZRXN3EM_702)
   H+ + NADPH + ethyl-2-methylacetoacetate <-> NADP+ + ethyl-(2R)-methyl-(3S)-hydroxybutanoate  (cytoplasm)
   Genes: PFLU2183

633. putative aldehyde dehydrogenase__putative aldehyde dehydrogenase__putative aldehyde dehydrogenase__putative aldehyde dehydrogenase__putative aldehyde dehydrogenase__putative aldehyde dehydrogenase__aldehyde dehydrogenase family protein__putative aldehyde dehydrogenase__putative fatty aldehyde dehydrogenase__putative aldehyde dehydrogenase__putative aldehyde dehydrogenase (ENZRXN3EM_1060__ENZRXN3EM_1084__ENZRXN3EM_1175__ENZRXN3EM_1182__ENZRXN3EM_1233__ENZRXN3EM_126_ENZRXN3EM_1266__ENZRXN3EM_1270__ENZRXN3EM_1275__ENZRXN3EM_1334__ENZRXN3EM_208)
   H2O + 1-octanal + NAD+ <-> H+ + NADH + octanoate  (cytoplasm)
   Genes: PFLU0850 or PFLU1214 or PFLU2349 or PFLU2370 or PFLU3090 or PFLU3291 or PFLU3299 or PFLU3306 or PFLU3326 or PFLU4112 or PFLU5976

634. putative medium-chain-fatty-acid--CoA ligase__putative long-chain-fatty-acid-CoA ligase__putative acyl-CoA synthetase__putative long-chain-fatty-acid--CoA ligase__putative long-chain-fatty-acid--CoA ligase (ENZRXN3EM_107_ENZRXN3EM_1239__ENZRXN3EM_129_ENZRXN3EM_1317__ENZRXN3EM_1414)
   octanoate + ATP + CoA -> octanoyl-CoA + AMP + diphosphate  (cytoplasm)
   Genes: PFLU0922 or PFLU3122 or PFLU3525 or PFLU3888 or PFLU4830

635. acyl-CoA dehydrogenase (octanoyl-CoA) (MVRXN_152)
   FAD + octanoyl-CoA <-> trans-Oct-2-enoyl-CoA + FADH2  (cytoplasm)
   Genes: PFLU1865

636. 3-hydroxyacyl-CoA dehydratase (3-hydroxyoctanoyl-CoA)__3-hydroxyacyl-CoA dehydratase (3-hydroxyoctanoyl-CoA) (MVRXN_159__MVRXN_166)
   (S)-3-Hydroxyoctanoyl-CoA <-> trans-Oct-2-enoyl-CoA + H2O  (cytoplasm)
   Genes: PFLU3030 or PFLU1553

637. dihydrolipoamide dehydrogenase__dihydrolipoyl dehydrogenase (ENZRXN3EM_513__ENZRXN3EM_737)
   NAD+ + lipoate acetyltransferase N6-(dihydrolipoyl)lysine <-> H+ + NADH + lipoate acetyltransferase N6-(lipoyl)lysine  (cytoplasm)
   Genes: PFLU3967 or PFLU1822

638. sorbitol dehydrogenase (ENZRXN3EM_677)
   NAD+ + D-sorbitol <-> H+ + NADH + D-fructose  (cytoplasm)
   Genes: PFLU2474

639. xylose isomerase (ENZRXN3EM_688)
   beta-D-glucose <-> D-fructose  (cytoplasm)
   Genes: PFLU2301

640. putative mannitol 2-dehydrogenase (ENZRXN3EM_651)
   mannitol + NAD+ <-> H+ + NADH + D-fructose  (cytoplasm)
   Genes: PFLU2741

641. fructokinase (ENZRXN3EM_1199)
   D-fructose + ATP -> fructose-6-phosphate + ADP  (cytoplasm)
   Genes: PFLU2739

642. formamidase (ENZRXN3EM_673)
   formamide + H2O -> formate + ammonia  (cytoplasm)
   Genes: PFLU2534

643. putative aldose 1-epimerase__putative aldose 1-epimerase (ENZRXN3EM_1186__ENZRXN3EM_1484)
   alpha-D-glucose <-> beta-D-glucose  (cytoplasm)
   Genes: PFLU2375 or PFLU6051

644. levansucrase (ENZRXN3EM_695)
   1-kestotriose + sucrose <-> 1,6-kestotetraose + beta-D-glucose  (cytoplasm)
   Genes: PFLU2294

645. levansucrase (ENZRXN3EM_694)
   2 sucrose <-> beta-D-glucose + 6-kestotriose  (cytoplasm)
   Genes: PFLU2294

646. putative beta-glucosidase__periplasmic beta-glucosidase precursor (ENZRXN3EM_133_ENZRXN3EM_802)
   H2O + DIMBOA-Glc <-> beta-D-glucose + DIMBOA  (cytoplasm)
   Genes: PFLU4082 or PFLU1399

647. periplasmic beta-glucosidase precursor (ENZRXN3EM_801)
   H2O + linamarin <-> beta-D-glucose + acetone cyanohydrin  (cytoplasm)
   Genes: PFLU1399

648. periplasmic beta-glucosidase precursor (ENZRXN3EM_803)
   H2O + coumarinic acid-beta-D-glucoside <-> beta-D-glucose + coumarinate  (cytoplasm)
   Genes: PFLU1399

649. amylomaltase (ENZRXN3EM_3421)
   maltose + maltotriose <-> maltotetraose + beta-D-glucose  (cytoplasm)
   Genes: PFLU3366

650. glycogen phosphorylase (ENZRXN3EM_970)
   maltotetraose + phosphate -> maltotriose + alpha-D-glucose 1-phosphate  (cytoplasm)
   Genes: PFLU0352

651. UTP--glucose-1-phosphate uridylyltransferase (ENZRXN3EM_628)
   UTP + alpha-D-glucose 1-phosphate -> UDP-D-glucose + diphosphate  (cytoplasm)
   Genes: PFLU2985

652. UDP-glucose 4-epimerase (ENZRXN3EM_3838)
   UDP-D-glucose <-> UDP-galactose  (cytoplasm)
   Genes: PFLU0483

653. phosphoglucomutase (ENZRXN3EM_1241)
   alpha-D-glucose 1-phosphate <-> alpha-D-glucose 6-phosphate  (cytoplasm)
   Genes: PFLU3157

654. Spontaneous: Glucose 6-phosphate isomerization (MVRXN_227)
   alpha-D-glucose 6-phosphate <-> beta-D-glucose-6-phosphate  (cytoplasm)

655. trehalose-6-phosphate hydrolase (ENZRXN3EM_362)
   H2O + trehalose 6-phosphate <-> beta-D-glucose + beta-D-glucose-6-phosphate  (cytoplasm)
   Genes: PFLU5039

656. glucokinase (ENZRXN3EM_369)
   beta-D-glucose + ATP -> beta-D-glucose-6-phosphate + ADP  (cytoplasm)
   Genes: PFLU4963

657. glucose-6-phosphate 1-dehydrogenase__glucose 6-phosphate dehydrogenase (ENZRXN3EM_1197__ENZRXN3EM_387)
   NADP+ + beta-D-glucose-6-phosphate -> H+ + NADPH + D-glucono-delta-lactone-6-phosphate  (cytoplasm)
   Genes: PFLU2692 or PFLU4838

658. putative 6-phosphogluconolactonase (ENZRXN3EM_388)
   H2O + D-glucono-delta-lactone-6-phosphate -> 6-phospho-D-gluconate  (cytoplasm)
   Genes: PFLU4837

659. phosphogluconate dehydratase (ENZRXN3EM_1419)
   6-phospho-D-gluconate -> H2O + 2-keto-3-deoxy-6-phospho-gluconate  (cytoplasm)
   Genes: PFLU4964

660. 2-dehydro-3-deoxygluconokinase (ENZRXN3EM_670)
   2-dehydro-3-deoxy-D-gluconate + ATP <-> 2-keto-3-deoxy-6-phospho-gluconate + ADP  (cytoplasm)
   Genes: PFLU2624

661. KHG/KDPG aldolase (ENZRXN3EM_6)
   2-keto-3-deoxy-6-phospho-gluconate -> pyruvate + D-glyceraldehyde-3-phosphate  (cytoplasm)
   Genes: PFLU4836

662. putative 6-phosphogluconate dehydrogenase, decarboxylating (ENZRXN3EM_655)
   NADP+ + 6-phospho-D-gluconate -> H+ + NADPH + CO2 + D-ribulose-5-phosphate  (cytoplasm)
   Genes: PFLU2691

663. putative 2-keto-4-pentenoate hydratase (ENZRXN3EM_1231)
   H2O + 4-carboxy-2-oxo-3-hexenedioate -> 4-carboxy-4-hydroxy-2-oxoadipate  (cytoplasm)
   Genes: PFLU3080

664. putative NADH pyrophosphatase (ENZRXN3EM_1209)
   H2O + NAD+ <-> nicotinamide mononucleotide + AMP  (cytoplasm)
   Genes: PFLU2778

665. putative carboxyvinyl-carboxyphosphonate phosphorylmutase (ENZRXN3EM_1238)
   1-carboxyvinyl carboxyphosphonate -> 3-hydrohydroxyphosphorylpyruvate + CO2  (cytoplasm)
   Genes: PFLU3105

666. catalase__catalase precursor__putative catalase__catalase HPII (ENZRXN3EM_289__ENZRXN3EM_31_ENZRXN3EM_527__ENZRXN3EM_997)
   2 H2O2 -> 2 H2O + O2  (cytoplasm)
   Genes: PFLU5500 or PFLU5339 or PFLU3897 or PFLU0071

667. 3-hydroxyacyl-CoA dehydrogenase (3-oxohexadecanoyl-CoA)__3-hydroxyacyl-CoA dehydrogenase (3-oxohexadecanoyl-CoA) (MVRXN_189__MVRXN_196)
   NAD+ + (S)-3-Hydroxyhexadecanoyl-CoA -> H+ + NADH + 3-Oxohexadecanoyl-CoA  (cytoplasm)
   Genes: PFLU1553 or PFLU3027

668. 3-ketoacyl-CoA thiolase__3-ketoacyl-CoA thiolase (MVRXN_203__MVRXN_210)
   3-Oxohexadecanoyl-CoA + CoA -> Tetradecanoyl-CoA (n-C14:0CoA) + acetyl-CoA  (cytoplasm)
   Genes: PFLU1554 or PFLU3028

669. acyl-CoA dehydrogenase (tetradecanoyl-CoA) (MVRXN_155)
   FAD + Tetradecanoyl-CoA (n-C14:0CoA) <-> FADH2 + trans-Tetradec-2-enoyl-CoA  (cytoplasm)
   Genes: PFLU1865

670. 3-hydroxyacyl-CoA dehydratase (3-hydroxytetradecanoyl-CoA)__3-hydroxyacyl-CoA dehydratase (3-hydroxytetradecanoyl-CoA) (MVRXN_162__MVRXN_169)
   (S)-3-Hydroxytetradecanoyl-CoA <-> H2O + trans-Tetradec-2-enoyl-CoA  (cytoplasm)
   Genes: PFLU3030 or PFLU1553

671. putative mandelate racemase (ENZRXN3EM_1161)
   (S)-mandelate <-> (R)-mandelate  (cytoplasm)
   Genes: PFLU2277

672. putative mandelate racemase (ENZRXN3EM_1160)
   (S)-4-Hydroxymandelate <-> (R)-4-Hydroxymandelate  (cytoplasm)
   Genes: PFLU2277

673. nucleoside diphosphate kinase (MVRXN_237)
   UDP + ATP <-> UTP + ADP  (cytoplasm)
   Genes: PFLU5061

674. mannose-1-phosphate guanylyltransferase__GDP-mannose pyrophosphorylase / phosphomannose isomerase (bifunctional)__GDP-mannose pyrophosphorylase (ENZRXN3EM_130_ENZRXN3EM_1612__ENZRXN3EM_1614)
   GTP + alpha-D-mannose 1-phosphate -> GDP-D-mannose + diphosphate  (cytoplasm)
   Genes: PFLU3664 or PFLU0979 or PFLU2081

675. GDP-mannose mannosyl hydrolase (ENZRXN3EM_1302)
   GDP-D-mannose + H2O <-> GDP + mannose  (cytoplasm)
   Genes: PFLU3665

676. GDP-mannose 6-dehydrogenase (ENZRXN3EM_865)
   GDP-D-mannose + H2O + 2 NAD+ <-> GDP-mannuronate + 2 H+ + 2 NADH  (cytoplasm)
   Genes: PFLU0990

677. Alginate polymerase (ENZRXN3EM_1595)
   GDP-mannuronate + H2O -> GDP + mannuronate  (cytoplasm)
   Genes: 3EM-165 and PFLU0988 and PFLU0987 and 3EM-166 and PFLU0985 and PFLU0984

678. putative GDP-mannose 4,6-dehydratase (ENZRXN3EM_573)
   GDP-D-mannose -> GDP-4-dehydro-6-deoxy-D-mannose + H2O  (cytoplasm)
   Genes: PFLU3668

679. GDP-fucose synthetase (ENZRXN3EM_1305)
   GDP-L-fucose + NADP+ <-> GDP-4-dehydro-6-deoxy-D-mannose + H+ + NADPH  (cytoplasm)
   Genes: PFLU3667

680. GDP-fucose synthetase (ENZRXN3EM_1304)
   GDP-4-dehydro-6-deoxy-D-mannose <-> GDP-4-dehydro-6-L-deoxygalactose  (cytoplasm)
   Genes: PFLU3667

681. GDP-fucose synthetase (ENZRXN3EM_1303)
   GDP-4-dehydro-6-L-deoxygalactose + H+ + NADPH <-> GDP-L-fucose + NADP+  (cytoplasm)
   Genes: PFLU3667

682. GDP-6-deoxy-D-lyxo-4-hexulose reductase (ENZRXN3EM_1552)
   GDP-D-rhamnose + NADP+ <-> GDP-4-dehydro-6-deoxy-D-mannose + H+ + NADPH  (cytoplasm)
   Genes: PFLU0483

683. putative aldehyde dehydrogenase (ENZRXN3EM_210)
   H2O + N-acetyl-4-aminobutanal + NAD+ -> H+ + N-acetyl-4-aminobutyrate + NADH  (cytoplasm)
   Genes: PFLU5976

684. putative aldehyde dehydrogenase (ENZRXN3EM_214)
   H2O + NAD+ + 3,4-dihydroxyphenylacetaldehyde <-> H+ + NADH + 3,4-dihydroxyphenylacetate  (cytoplasm)
   Genes: PFLU5976

685. 3,4-dihydroxyphenylacetate 2,3-dioxygenase (ENZRXN3EM_598)
   O2 + 3,4-dihydroxyphenylacetate <-> 2-hydroxy-5-carboxymethylmuconate semialdehyde  (cytoplasm)
   Genes: PFLU3272

686. 5-carboxymethyl-2-hydroxymuconate semialdehyde dehydrogenase (ENZRXN3EM_9)
   H2O + NAD+ + 2-hydroxy-5-carboxymethylmuconate semialdehyde <-> H+ + NADH + 5-carboxymethyl-2-hydroxymuconate  (cytoplasm)
   Genes: PFLU3271

687. Bifunctional; OPET decarboxylase+HHDD isomerase; HpcE/HpaG__5-carboxymethyl-2-hydroxymuconate delta-isomerase (ENZRXN3EM_26__ENZRXN3EM_597)
   5-carboxymethyl-2-hydroxymuconate <-> 5-carboxy-2-oxohept-3-enedioate  (cytoplasm)
   Genes: PFLU3269 or PFLU3273

688. Bifunctional; OPET decarboxylase+HHDD isomerase; HpcE/HpaG__putative 5-carboxymethyl-2-oxo-hex-3-ene-1,7- dioate decarboxylase (ENZRXN3EM_24__ENZRXN3EM_600)
   5-carboxy-2-oxohept-3-enedioate -> 2-hydroxyhepta-2,4-dienedioate + CO2  (cytoplasm)
   Genes: PFLU3269 or PFLU3270

689. 2-oxo-hepta-3-ene-1,7-dioic acid hydratase, HpcG (ENZRXN3EM_16)
   H2O + 2-hydroxyhepta-2,4-dienedioate <-> 4-hydroxy-2-ketopimelate  (cytoplasm)
   Genes: PFLU3275